One subsystem of GCF_000154205.1_ASM15420v1_genomic (zimmmermann-kogadeeva-group/GEMsembler), a genome-scale metabolic model of an organism or community that the file does not name: 34 reactions and 2 genes.

1. Butanoate:CoA ligase (AMP-forming), EC 6.2.1.3
   ATP + CoA + Butyrate → H+ + AMP + PPi + Butyryl-CoA  (cytosol)
   Genes: NZ_DS362248.1_96047_94275

2. Palmitate:CoA ligase (AMP-forming), EC 6.2.1.3
   ATP + CoA + Palmitate → H+ + AMP + PPi + Palmitoyl-CoA  (cytosol)
   Genes: NZ_DS362248.1_96047_94275

3. Propane-1,3-diol:NAD+ 1-oxidoreductase, EC 1.1.1.202
   H+ + NADH + Propanal ⇌ NAD + Optal  (cytosol)
   Genes: NZ_DS362234.1_69681_68536

4. FACOAL140(ISO), EC 6.2.1.3
   ATP + CoA + fa1 → AMP + PPi + fa1coa  (cytosol)
   Genes: NZ_DS362248.1_96047_94275

5. FACOAL150(anteiso), EC 6.2.1.3
   ATP + CoA + fa4 → AMP + PPi + fa4coa  (cytosol)
   Genes: NZ_DS362248.1_96047_94275

6. FACOAL150(ISO), EC 6.2.1.3
   ATP + CoA + fa3 → AMP + PPi + fa3coa  (cytosol)
   Genes: NZ_DS362248.1_96047_94275

7. FACOAL160(ISO), EC 6.2.1.3
   ATP + CoA + fa6 → AMP + PPi + fa6coa  (cytosol)
   Genes: NZ_DS362248.1_96047_94275

8. FACOAL170(anteiso), EC 6.2.1.3
   ATP + CoA + fa12 → AMP + PPi + fa12coa  (cytosol)
   Genes: NZ_DS362248.1_96047_94275

9. FACOAL170(ISO), EC 6.2.1.3
   ATP + CoA + fa11 → AMP + PPi + fa11coa  (cytosol)
   Genes: NZ_DS362248.1_96047_94275

10. acyl-coenzyme A ligase, EC 6.2.1.3
   ATP + CoA + Myristic acid → H+ + AMP + PPi + Myristoyl-CoA  (cytosol)
   Genes: NZ_DS362248.1_96047_94275

11. fatty-acid-CoA ligase (decanoate transport via vectoral Co-A coupling), EC 6.2.1.3
   ATP [cytosol] + CoA [cytosol] + H+ [extracellular space] + Decanoate [extracellular space] → 2 H+ [cytosol] + AMP [cytosol] + PPi [cytosol] + Decanoyl-CoA [cytosol]
   Genes: NZ_DS362248.1_96047_94275

12. fatty-acid-CoA ligase (dodecanoate transport via vectoral Co-A coupling), EC 6.2.1.3
   ATP [cytosol] + CoA [cytosol] + H+ [extracellular space] + ddca [extracellular space] → 2 H+ [cytosol] + AMP [cytosol] + PPi [cytosol] + Lauroyl-CoA [cytosol]
   Genes: NZ_DS362248.1_96047_94275

13. fatty-acid-CoA ligase (tetradecanoate transport via vectoral Co-A coupling), EC 6.2.1.3
   ATP [cytosol] + CoA [cytosol] + H+ [extracellular space] + Myristic acid [extracellular space] → 2 H+ [cytosol] + AMP [cytosol] + PPi [cytosol] + Myristoyl-CoA [cytosol]
   Genes: NZ_DS362248.1_96047_94275

14. fatty-acid-CoA ligase (tetradecenoate transport via vectoral Co-A coupling), EC 6.2.1.3
   ATP [cytosol] + CoA [cytosol] + H+ [extracellular space] + tetradecenoate [extracellular space] → H+ [cytosol] + AMP [cytosol] + PPi [cytosol] + Tetradecenoyl-CoA [cytosol]
   Genes: NZ_DS362248.1_96047_94275

15. fatty-acid-CoA ligase (hexadecanoate transport via vectoral Co-A coupling), EC 6.2.1.3
   ATP [cytosol] + CoA [cytosol] + H+ [extracellular space] + Palmitate [extracellular space] → 2 H+ [cytosol] + AMP [cytosol] + PPi [cytosol] + Palmitoyl-CoA [cytosol]
   Genes: NZ_DS362248.1_96047_94275

16. fatty-acid-CoA ligase (hexadecenoate transport via vectoral Co-A coupling), EC 6.2.1.3
   ATP [cytosol] + CoA [cytosol] + H+ [extracellular space] + hexadecenoate [extracellular space] → H+ [cytosol] + AMP [cytosol] + PPi [cytosol] + Hexadecenoyl-CoA [cytosol]
   Genes: NZ_DS362248.1_96047_94275

17. fatty-acid-CoA ligase (octadecanoate transport via vectoral Co-A coupling), EC 6.2.1.3
   ATP [cytosol] + CoA [cytosol] + H+ [extracellular space] + ocdca [extracellular space] → 2 H+ [cytosol] + AMP [cytosol] + PPi [cytosol] + strcoa [cytosol]
   Genes: NZ_DS362248.1_96047_94275

18. fatty-acid-CoA ligase (octadecenoate transport via vectoral Co-A coupling), EC 6.2.1.3
   ATP [cytosol] + CoA [cytosol] + H+ [extracellular space] + octadecenoate [extracellular space] → H+ [cytosol] + AMP [cytosol] + PPi [cytosol] + Octadecenoyl-CoA [cytosol]
   Genes: NZ_DS362248.1_96047_94275

19. fatty-acid-CoA ligase (hexanoate transport via vectoral Co-A coupling), EC 6.2.1.3
   ATP [cytosol] + CoA [cytosol] + H+ [extracellular space] + Hexanoate [extracellular space] → 2 H+ [cytosol] + AMP [cytosol] + PPi [cytosol] + Hexanoyl-CoA [cytosol]
   Genes: NZ_DS362248.1_96047_94275

20. fatty-acid-CoA ligase (octanoate transport via vectoral Co-A coupling), EC 6.2.1.3
   ATP [cytosol] + CoA [cytosol] + H+ [extracellular space] + octanoate [extracellular space] → 2 H+ [cytosol] + AMP [cytosol] + PPi [cytosol] + Octanoyl-CoA [cytosol]
   Genes: NZ_DS362248.1_96047_94275

21. octanoyl-CoA ligase, EC 6.2.1.3
   ATP + CoA + octanoate → H+ + AMP + PPi + Octanoyl-CoA  (cytosol)
   Genes: NZ_DS362248.1_96047_94275

22. fatty-acid--CoA ligase (octadecynoate), EC 6.2.1.3
   ATP + CoA + octadecynoate → AMP + PPi + Octadecynoyl-CoA  (cytosol)
   Genes: NZ_DS362248.1_96047_94275

23. acyl-coenzyme A ligase, EC 6.2.1.3
   ATP + CoA + ocdca → H+ + AMP + PPi + strcoa  (cytosol)
   Genes: NZ_DS362248.1_96047_94275

24. acyl-coenzyme A ligase, EC 6.2.1.3
   ATP + CoA + ddca → H+ + AMP + PPi + Lauroyl-CoA  (cytosol)
   Genes: NZ_DS362248.1_96047_94275

25. fatty-acid--CoA ligase (decanoate), peroxisomal, EC 6.2.1.3
   ATP + CoA + Decanoate → H+ + AMP + PPi + Decanoyl-CoA  (cytosol)
   Genes: NZ_DS362248.1_96047_94275

26. fatty-acid--CoA ligase (Iso-C16:1), EC 6.2.1.3
   ATP + CoA + Fatty acid (Iso-C16:1) ⇌ H+ + AMP + PPi + Iso-C16:1 CoA  (cytosol)
   Genes: NZ_DS362248.1_96047_94275

27. fatty-acid--CoA ligase (anteiso-C17:1), EC 6.2.1.3
   ATP + CoA + Fatty acid (Anteiso-C17:1) ⇌ H+ + AMP + PPi + Anteiso-C17:1 CoA  (cytosol)
   Genes: NZ_DS362248.1_96047_94275

28. fatty-acid--CoA ligase (Iso-C17:1), EC 6.2.1.3
   ATP + CoA + Fatty acid (Iso-C17:1) ⇌ H+ + AMP + PPi + Iso-C17:1 CoA  (cytosol)
   Genes: NZ_DS362248.1_96047_94275

29. fatty-acid--CoA ligase (Iso-C14:0), EC 6.2.1.3
   ATP + CoA + fa1 → AMP + PPi + Iso-C14:0 CoA  (cytosol)
   Genes: NZ_DS362248.1_96047_94275

30. fatty-acid--CoA ligase (anteiso-C15:0), EC 6.2.1.3
   ATP + CoA + fa4 → AMP + PPi + Anteiso-C15:0 CoA  (cytosol)
   Genes: NZ_DS362248.1_96047_94275

31. fatty-acid--CoA ligase (Iso-C15:0), EC 6.2.1.3
   ATP + CoA + fa3 → AMP + PPi + Iso-C15:0 CoA  (cytosol)
   Genes: NZ_DS362248.1_96047_94275

32. fatty-acid--CoA ligase (Iso-C16:0), EC 6.2.1.3
   ATP + CoA + fa6 → AMP + PPi + Iso-C16:0 CoA  (cytosol)
   Genes: NZ_DS362248.1_96047_94275

33. fatty-acid--CoA ligase (Iso-C17:0), EC 6.2.1.3
   ATP + CoA + fa11 → AMP + PPi + Iso-C17:0 CoA  (cytosol)
   Genes: NZ_DS362248.1_96047_94275

34. acyl coa transferase (c18:1(c9)), EC 6.2.1.3
   ATP + CoA + Oleate → H+ + AMP + PPi + cis-octadec-9-enoyl-coa  (cytosol)
   Genes: NZ_DS362248.1_96047_94275

Genes: NZ_DS362248.1_96047_94275, NZ_DS362234.1_69681_68536

Subsystem: phytol degradation